One subsystem of Generated from BioCyc Pathway/Genome Database (Guilouf/Stage_IRISA), a genome-scale metabolic model of Bacillus subtilis subsp. subtilis str. 168: 3 reactions and 10 genes.

- L-aspartate + IMP + GTP -> 2 H+ + adenylo-succinate + phosphate + GDP in the CCO-CYTOSOL. IMP:L-aspartate ligase (GDP-forming) (EC 6.3.4.4), encoded by purA.
- adenylo-succinate -> fumarate + AMP in the CCO-CYTOSOL. N6-(1,2-Dicarboxyethyl)AMP AMP-lyase (EC 4.3.2.2), encoded by purB.
- 3 H+ [CCO-CYTOSOL] + H2O [CCO-CYTOSOL] + ATP [CCO-CYTOSOL] <-> phosphate [CCO-CYTOSOL] + ADP [CCO-CYTOSOL] + 4 H+ [CCO-EXTRACELLULAR]. ATP synthase (four protons for one ATP) (EC 3.6.3.14), encoded by atpH and atpA and atpG and atpD and atpC and atpB and atpE and atpF.

Subsystem: PWY-7219, PWY-841, PWY-6126